Nucleotide interconversion in Escherichia coli KTE196
Subsystem of AGORA2 Escherichia coli KTE196, a genome-scale metabolic model of Escherichia coli KTE196, version 2.01. It holds 86 reactions and 75 genes.

- 2,3-cyclic UMP(1-) + H2O -> 3-UMP(2-) + H+ in the cytosol. 2,3-Cyclic UMP 3-nucleotidohydrolase (EC 3.1.4.16), encoded by A153_RS19880. MetaNetX MNXR34.
- 2,3-Cyclic CMP + H2O -> 3-cmp + H+ in the cytosol. 2,3-Cyclic CMP 3-nucleotidohydrolase (EC 3.1.4.16), encoded by A153_RS19880. MetaNetX MNXR35.
- 2,3-Cyclic AMP + H2O -> 3-AMP(2-) + H+ in the cytosol. 2,3-Cyclic AMP 3-nucleotidohydrolase (EC 3.1.4.16), encoded by A153_RS19880. MetaNetX MNXR36.
- 2,3-Cyclic GMP + H2O -> 3-GMP + H+ in the cytosol. 2,3-Cyclic GMP 3-nucleotidohydrolase (EC 3.1.4.16), encoded by A153_RS19880. MetaNetX MNXR37.
- AMP + ATP <-> 2 ADP in the cytosol. Adenylate Kinase (EC 2.7.4.3), encoded by 1181742.3.1200_17.peg. Rhea 12976; KEGG R00127; MetaNetX MNXR95450.
- AMP + GTP <-> ADP + GDP in the cytosol. Adentylate Kinase (GTP) (EC 2.7.4.10, 2.7.4.4), encoded by 1181742.3.1200_17.peg. MetaNetX MNXR95452.
- ATP -> 3,5-cyclic AMP(1-) + Diphosphate in the cytosol. Adenylate Cyclase (EC 4.6.1.1), encoded by (A153_RS21950 or A153_RS03545 or WP_000281680.1) or (A153_RS21950 or A153_RS03545 or WP_000281680.1). Rhea 15392; KEGG R00089; MetaNetX MNXR95444.
- 3,5-cyclic AMP(1-) + H2O -> AMP + H+ in the cytosol. 3, 5-Cyclic-Nucleotide Phosphodiesterase (EC 3.1.4.17, 3.1.4.53), encoded by A153_RS03625. Rhea 25280; KEGG R00191; MetaNetX MNXR95886.
- ADPribose + H2O -> AMP + 2 H+ + alpha-D-Ribose 5-phosphate in the cytosol. ADPribose Diphosphatase (EC 3.6.1.13), encoded by A153_RS03615 or WP_000917117.1. MetaNetX MNXR95480.
- AMP + H2O -> Adenine + alpha-D-Ribose 5-phosphate in the cytosol. AMP nucleosidase (EC 3.2.2.4), encoded by WP_001060231.1 or A153_RS08610. MetaNetX MNXR68363.
- Adenine + H2O + H+ -> Hypoxanthine + Ammonium in the cytosol. adenine deaminase (EC 3.5.4.2), encoded by A153_RS00455 or WP_001614142.1. Rhea 23691; KEGG R01244; MetaNetX MNXR95443.
- H2O + Hypoxanthine + NAD+ -> H+ + NADH + Xanthine in the cytosol. hypoxanthine dehydrogenase (EC 1.17.1.4), encoded by A153_RS17455 or A153_RS04545 or A153_RS04540 or A153_RS04535. Rhea 24673; KEGG R01768; MetaNetX MNXR100747.
- phosphate + xanthosine <-> alpha-D-Ribose 1-phosphate + Xanthine in the cytosol. Purine-Nucleoside Phosphorylase (Xanthosine) (EC 2.4.2.-, 2.4.2.1), encoded by A153_RS18865 or A153_RS06705 or (WP_001613559.1 or WP_000224879.1). Rhea 27641; KEGG R02297; MetaNetX MNXR103349.
- Adenosine + phosphate <-> Adenine + alpha-D-Ribose 1-phosphate in the cytosol. Purine-Nucleoside Phosphorylase (Adenosine) (EC 2.4.2.1), encoded by A153_RS18865 or A153_RS06705 or (WP_000224879.1 or WP_001613559.1). Rhea 27645; KEGG R01561; MetaNetX MNXR103343.
- P(1),P(4)-bis(5-adenosyl) tetraphosphate(4-) + H2O -> 2 ADP + 2 H+ in the cytosol. Ap4A hydrolase (EC 3.6.1.41), encoded by A153_RS18540. MetaNetX MNXR734.
- H2O + adenosine 3,5-bismonophosphate(4-) -> AMP + phosphate in the cytosol. 3, 5-Bisphosphate Nucleotidase (EC 3.1.3.7, 3.1.3.97), encoded by A153_RS19875. Rhea 10043; KEGG R00188; MetaNetX MNXR96321.
- 3,5-Cyclic nucleotide + H2O <-> Nucleoside 5-phosphate in the cytosol. 3,5-Cyclic-nucleotide 5-nucleotidohydrolase, encoded by A153_RS03625.
- ATP + Cytidine -> ADP + CMP + H+ in the cytosol. ATPcytidine 5-Phosphotransferase (EC 2.7.1.213, 2.7.1.48), encoded by A153_RS08260 or WP_001295424.1 or (WP_000808388.1 or A153_RS04905). Rhea 24677; KEGG R00513; MetaNetX MNXR97041.
- Cytidine + GTP -> CMP + GDP + H+ in the cytosol. cytidine kinase (GTP) (EC 2.7.1.213, 2.7.1.48), encoded by A153_RS08260 or WP_001295424.1 or (A153_RS04905 or WP_000808388.1). Rhea 28165; KEGG R00517; MetaNetX MNXR97042.
- ATP + CMP <-> ADP + CDP in the cytosol. Cytidylate Kinase (CMP) (EC 2.7.4.14, 2.7.4.25), encoded by A153_RS14470 or WP_000125016.1. Rhea 11603; KEGG R00512; MetaNetX MNXR97047.
- AMP + CTP <-> ADP + CDP in the cytosol. adenylate kinase (CTP), encoded by 1181742.3.1200_17.peg.
- ATP + CDP <-> ADP + CTP in the cytosol. Nucleoside-Diphosphate Kinase (ATP:CDP) (EC 2.7.4.6), encoded by A153_RS06180 or WP_001613600.1. Rhea 25240; KEGG R00570; MetaNetX MNXR101936.
- CTP + H2O + H+ -> Ammonium + UTP in the cytosol. dCTP deaminase (EC 3.5.4.13), encoded by WP_001234767.1 or A153_RS08265. MetaNetX MNXR82167.
- ATP + Ammonium + UTP -> ADP + CTP + 2 H+ + phosphate in the cytosol. CTP Synthase (NH3) (EC 6.3.4.2), encoded by A153_RS05010 or (A153_RS02985 or WP_000207683.1). Rhea 16600; KEGG R00571; MetaNetX MNXR96944.
- CTP + Reduced thioredoxin -> dCTP + H2O + Oxidized thioredoxin in the cytosol. ribonucleoside-triphosphate reductase (CTP) (EC 1.17.4.2), encoded by A153_RS19770. KEGG R02022; MetaNetX MNXR104076.
- AMP + dCTP <-> ADP + dCDP in the cytosol. adenylate kinase (dCTP), encoded by 1181742.3.1200_17.peg.
- ATP + dCMP <-> ADP + dCDP in the cytosol. Cytidylate Kinase (dCMP) (EC 2.7.4.13, 2.7.4.14, 2.7.4.25), encoded by A153_RS14470 or WP_000125016.1. Rhea 25097; KEGG R01665; MetaNetX MNXR97053.
- ATP + dCDP <-> ADP + dCTP in the cytosol. Nucleoside-Diphosphate Kinase (ATP:dCDP) (EC 2.7.4.6), encoded by A153_RS06180 or WP_001613600.1. Rhea 27681; KEGG R02326; MetaNetX MNXR101939.
- dCTP + H2O + H+ -> dUTP + Ammonium in the cytosol. dCTP deaminase (EC 3.5.4.13), encoded by WP_001234767.1 or A153_RS08265. Rhea 22683; KEGG R02325; MetaNetX MNXR97201.
- AMP + dUTP <-> ADP + dUDP in the cytosol. adenylate kinase (dUTP), encoded by 1181742.3.1200_17.peg.
- ATP + dUDP <-> ADP + dUTP in the cytosol. Nucleoside-Diphosphate Kinase (ATP:dUDP) (EC 2.7.4.6), encoded by A153_RS06180 or WP_001613600.1. Rhea 28585; KEGG R02331; MetaNetX MNXR101938.
- ATP + dUMP <-> ADP + dUDP in the cytosol. ATP:dUMP Phosphotransferase (EC 3.2.1.18), encoded by A153_RS00745 or WP_001295237.1 or A153_RS20470. MetaNetX MNXR70065.
- Cytidine + UTP -> CMP + H+ + UDP in the cytosol. UTPcytidine 5-phosphotransferase (EC 2.7.1.48), encoded by A153_RS08260 or WP_001295424.1 or (WP_000808388.1 or A153_RS04905). MetaNetX MNXR73672.
- ATP + UDP <-> ADP + UTP in the cytosol. Nucleoside-Diphosphate Kinase (ATP:UDP) (EC 2.7.4.6), encoded by 1181742.3.3372_16.peg. Rhea 25101; KEGG R00156; MetaNetX MNXR101935.
- Reduced thioredoxin + UTP -> dUTP + H2O + Oxidized thioredoxin in the cytosol. ribonucleoside-triphosphate reductase (UTP) (EC 1.17.4.2), encoded by A153_RS19770. KEGG R02023; MetaNetX MNXR104079.
- AMP + UTP <-> ADP + UDP in the cytosol. Uridine triphosphate:AMP phosphotransferase (EC 2.7.4.10), encoded by 1181742.3.1200_17.peg. MetaNetX MNXR73615.
- CDP + Reduced thioredoxin -> dCDP + H2O + Oxidized thioredoxin in the cytosol. Ribonucleoside-Diphosphate Reductase (CDP) (EC 1.17.4.1), encoded by (A153_RS25120 or A153_RS07480) or (A153_RS05515 and A153_RS05525 and A153_RS05520) or A153_RS07485. KEGG R02024; MetaNetX MNXR104064.
- ATP + dGMP <-> ADP + dGDP in the cytosol. Deoxyguanylate Kinase (dGMP:ATP) (EC 2.7.4.12, 2.7.4.13, 2.7.4.8), encoded by (A153_RS00745 or WP_001295237.1 or A153_RS20470) or (A153_RS00745 or WP_001295237.1 or A153_RS20470). Rhea 12700; KEGG R02090; MetaNetX MNXR97320.
- AMP + dGTP <-> ADP + dGDP in the cytosol. adenylate kinase (dGTP), encoded by 1181742.3.1200_17.peg.
- ATP + dGDP <-> ADP + dGTP in the cytosol. Nucleoside-Diphosphate Kinase (ATP:dGDP) (EC 2.7.4.6), encoded by A153_RS06180 or WP_001613600.1. Rhea 27693; KEGG R01857; MetaNetX MNXR96118.
- dGTP + H2O -> Deoxyguanosine + triphosphate(5-) in the cytosol. Nucleoside triphosphate tripolyhydrolase (EC 3.1.5.1), encoded by WP_001612375.1. MetaNetX MNXR69563.
- AMP + triphosphate(5-) <-> ADP + Diphosphate in the cytosol. adenylate kinase (Inorganic triphosphate) (EC 2.7.4.3), encoded by WP_001220233.1 or A153_RS16520. MetaNetX MNXR480.
- ATP + Deoxyuridine -> ADP + dUMP + H+ in the cytosol. Deoxyuridine Kinase (ATP:Deoxyuridine) (EC 2.7.1.145, 2.7.1.21), encoded by (WP_000068079.1 or A153_RS12995) or WP_001173673.1. Rhea 28209; KEGG R02099; MetaNetX MNXR97817.
- dUMP + 5,10-Methylenetetrahydrofolate -> 7,8-Dihydrofolate + dTMP in the cytosol. Thymidylate Synthase (EC 2.1.1.45), encoded by 1181742.3.3665_20.peg. KEGG R02101; MetaNetX MNXR104889.
- ATP + dTMP -> ADP + dTDP in the cytosol. DTMP Kinase (EC 2.7.4.12, 2.7.4.13, 2.7.4.9), encoded by WP_001257000.1 or A153_RS13600. Rhea 13520; KEGG R02094; MetaNetX MNXR97804.
- AMP + dTTP <-> ADP + dTDP in the cytosol. adenylate kinase (dTTP), encoded by 1181742.3.1200_17.peg.
- ATP + dTDP <-> ADP + dTTP in the cytosol. Nucleoside-Diphosphate Kinase (ATP:dTDP) (EC 2.7.4.6), encoded by A153_RS06180 or WP_001613600.1. Rhea 27685; KEGG R02093; MetaNetX MNXR101937.
- Deoxyuridine + phosphate <-> 2-Deoxy-D-ribose 1-phosphate + uracil in the cytosol. Deoxyuridine Phosphorylase (EC 2.4.2.1, 2.4.2.2, 2.4.2.3, 2.4.2.4), encoded by A153_RS18865 or (WP_001613559.1 or WP_000224879.1). Rhea 22827; KEGG R02484; MetaNetX MNXR97818.
- Guanosine 3-diphosphate 5-triphosphate + H2O -> H+ + phosphate + Guanosine 3,5-bis(diphosphate) in the cytosol. guanosine-5-triphosphate,3-diphosphate diphosphatase (EC 3.6.1.40), encoded by WP_001612063.1 or A153_RS22090. MetaNetX MNXR69191.
- H2O + Guanosine 3,5-bis(diphosphate) -> GDP + Diphosphate in the cytosol. guanosine-3,5-bis(diphosphate) 3-diphosphatase (EC 3.1.7.2), encoded by A153_RS00735 or A153_RS05000. MetaNetX MNXR69771.
- H2O + Inosine -> Hypoxanthine + D-ribose in the cytosol. Inosine hydrolase (EC 3.2.2.8), encoded by A153_RS18635 or A153_RS07810. MetaNetX MNXR69281.
- ATP + GDP <-> ADP + GTP in the cytosol. Nucleoside-Diphosphate Kinase (ATP:GDP) (EC 2.7.4.6), encoded by A153_RS06180 or WP_001613600.1. Rhea 27689; KEGG R00330; MetaNetX MNXR96119.
- ATP + dIDP <-> ADP + dITP(4-) in the cytosol. Nucleoside-Diphosphate Kinase (ATP:DIDP) (EC 2.7.4.6), encoded by WP_001613600.1. Rhea 30942; KEGG R03530; MetaNetX MNXR101934.
- ATP + Nucleoside phosphate <-> ADP + Nucleoside diphosphate in the cytosol. ATP:nucleoside-phosphate phosphotransferase, encoded by A153_RS00745 or WP_001295237.1 or A153_RS20470.
- dAMP(2-) + H2O -> 2-deoxyadenosine + phosphate in the cytosol. 5-Nucleotidase (dAMP) (EC 3.1.3.5, 3.1.3.89), encoded by A153_RS16490. Rhea 29374; KEGG R02088; MetaNetX MNXR102036.
- 2-deoxyadenosine + H2O + H+ -> Deoxyinosine + Ammonium in the cytosol. Deoxyadenosine Deaminase (EC 3.5.4.4), encoded by WP_001613156.1 or A153_RS10550. Rhea 28193; KEGG R02556; MetaNetX MNXR97076.
- AMP + H2O -> Adenosine + phosphate in the cytosol. 5-Nucleotidase (AMP) (EC 3.1.3.5), encoded by A153_RS16490. Rhea 29378; KEGG R00183; MetaNetX MNXR102037.
- Adenosine + ATP -> ADP + AMP + H+ in the cytosol. Adenosine Kinase (EC 2.7.1.20, 2.7.1.74), encoded by WP_001269520.1 or A153_RS18285. Rhea 20827; KEGG R00185; MetaNetX MNXR95456.
- dGMP + H2O -> Deoxyguanosine + phosphate in the cytosol. 5-Nucleotidase (dGMP) (EC 3.1.3.5, 3.1.3.89), encoded by A153_RS16490. Rhea 29382; KEGG R01968; MetaNetX MNXR102038.
- 3,5-cyclic GMP(1-) + H2O -> GMP + H+ in the cytosol. 3, 5-Cyclic-Nucleotide Phosphodiesterase (EC 3.1.4.17, 3.1.4.35), encoded by A153_RS03625. Rhea 16960; KEGG R01234; MetaNetX MNXR100078.
- ATP + GMP <-> ADP + GDP in the cytosol. Guanylate Kinase (GMP:ATP) (EC 2.7.4.8), encoded by (A153_RS20470 or WP_001295237.1 or A153_RS00745) or (WP_001295237.1 or A153_RS20470 or A153_RS00745). Rhea 20783; KEGG R00332; MetaNetX MNXR100144.
- dATP + GMP <-> dADP + GDP in the cytosol. guanylate kinase (GMPdATP) (EC 2.7.4.8), encoded by WP_001295237.1 or A153_RS20470 or A153_RS00745. MetaNetX MNXR69139.
- AMP + dATP <-> ADP + dADP in the cytosol. adenylate kinase (dATP), encoded by 1181742.3.1200_17.peg.
- ATP + dADP <-> ADP + dATP in the cytosol. Nucleoside-Diphosphate Kinase (ATP:dADP) (EC 2.7.4.6), encoded by A153_RS06180 or WP_001613600.1. Rhea 27677; KEGG R01137; MetaNetX MNXR101940.
- ATP + dAMP(2-) <-> ADP + dADP in the cytosol. ATP:AMP Phosphotransferase Ec:2.7.4.11, encoded by A153_RS16520 or WP_001220233.1. MetaNetX MNXR68634.
- GMP + 2 H+ + NADPH -> IMP + NADP+ + Ammonium in the cytosol. GMP Reductase (EC 1.7.1.7), encoded by 1181742.3.830.peg. Rhea 17188; KEGG R01134; MetaNetX MNXR100382.
- L-aspartate + GTP + IMP -> N6-(1,2-Dicarboxyethyl)-AMP + GDP + 2 H+ + phosphate in the cytosol. Adenylosuccinate Synthase (EC 6.3.4.4), encoded by 1181742.3.436.peg. Rhea 15756; KEGG R01135; MetaNetX MNXR95495.
- H2O + IMP + NAD+ -> H+ + NADH + Xanthosine 5-phosphate in the cytosol. IMP Dehydrogenase (EC 1.1.1.205), encoded by 1181742.3.3360_19.peg. Rhea 11711; KEGG R01130; MetaNetX MNXR100830.
- ATP + L-glutamine + H2O + Xanthosine 5-phosphate -> AMP + L-glutamate + GMP + 2 H+ + Diphosphate in the cytosol. GMP Synthase (EC 6.3.5.2), encoded by 1181742.3.3361_17.peg. Rhea 11683; KEGG R01231; MetaNetX MNXR100384.
- GMP + H2O -> Guanosine + phosphate in the cytosol. 5-Nucleotidase (GMP) (EC 3.1.3.5), encoded by A153_RS16490. Rhea 27717; KEGG R01227; MetaNetX MNXR100381.
- Guanosine + H2O -> Guanine + D-ribose in the cytosol. Guanosine ribohydrolase (EC 3.2.2.1), encoded by A153_RS07810 or A153_RS18635. MetaNetX MNXR69180.
- ATP + Guanosine -> ADP + GMP + H+ in the cytosol. guanosine kinase (EC 2.7.1.73), encoded by A153_RS16505. MetaNetX MNXR2817.
- Guanosine + H2O + H+ <-> Ammonium + xanthosine in the cytosol. Guanosine Aminohydrolase (EC 3.5.4.15), encoded by A153_RS08455. KEGG R02145; MetaNetX MNXR105466.
- H2O + xanthosine -> D-ribose + Xanthine in the cytosol. Xanthosine hydrolase (EC 3.2.2.8), encoded by A153_RS07810 or A153_RS18635. MetaNetX MNXR70077.
- H2O + Xanthosine 5-phosphate -> phosphate + xanthosine in the cytosol. 5-Nucleotidase (XMP) (EC 3.1.3.5), encoded by A153_RS16490. Rhea 28533; KEGG R02719; MetaNetX MNXR102029.
- ADP + Reduced thioredoxin -> dADP + H2O + Oxidized thioredoxin in the cytosol. Ribonucleoside-Diphosphate Reductase (ADP) (EC 1.17.4.1), encoded by (A153_RS25120 or A153_RS07480) or (A153_RS05520 and A153_RS05515 and A153_RS05525) or A153_RS07485. KEGG R02017; MetaNetX MNXR104060.
- GDP + Reduced thioredoxin -> dGDP + H2O + Oxidized thioredoxin in the cytosol. Ribonucleoside-Diphosphate Reductase (GDP) (EC 1.17.4.1), encoded by (A153_RS07480 or A153_RS25120) or (A153_RS05520 and A153_RS05525 and A153_RS05515) or A153_RS07485. KEGG R02019; MetaNetX MNXR104062.
- Reduced thioredoxin + UDP -> dUDP + H2O + Oxidized thioredoxin in the cytosol. Ribonucleoside-Diphosphate Reductase (UDP) (EC 1.17.4.1), encoded by (A153_RS07480 or A153_RS25120) or (A153_RS05520 and A153_RS05515 and A153_RS05525) or A153_RS07485. KEGG R02018; MetaNetX MNXR104066.
- ATP + Reduced thioredoxin -> dATP + H2O + Oxidized thioredoxin in the cytosol. ribonucleoside-triphosphate reductase (ATP) (EC 1.17.4.2), encoded by A153_RS19770. KEGG R02014; MetaNetX MNXR104070.
- GTP + Reduced thioredoxin -> dGTP + H2O + Oxidized thioredoxin in the cytosol. ribonucleoside-triphosphate reductase (GTP) (EC 1.17.4.2), encoded by A153_RS19770. KEGG R02020; MetaNetX MNXR104073.
- ATP + H+ + sulfate -> 5-adenylyl sulfate(2-) + Diphosphate in the cytosol. Sulfate Adenylyltransferase (EC 2.7.7.4), encoded by 1181742.3.3594_9.peg or 1181742.3.3595_10.peg. KEGG R00529; MetaNetX MNXR104240.
- 5-adenylyl sulfate(2-) + ATP -> ADP + H+ + Phosphoadenosine phosphosulfate in the cytosol. Adenylyl-Sulfate Kinase (EC 2.7.1.25), encoded by 1181742.3.3593.peg. Rhea 24155; KEGG R00509; MetaNetX MNXR95159.
- ATP + Thymidine -> ADP + dTMP + H+ in the cytosol. Thymidine Kinase (ATP:Thymidine) (EC 2.7.1.145, 2.7.1.21), encoded by (WP_000068079.1 or A153_RS12995) or WP_001173673.1. KEGG R01567; MetaNetX MNXR104885.
- ATP + UMP <-> ADP + UDP in the cytosol. UMP Kinase (EC 2.7.4.14, 2.7.4.22, 2.7.4.4), encoded by (A153_RS16520 or WP_001220233.1) or (WP_001295237.1 or A153_RS20470 or A153_RS00745). KEGG R00158; MetaNetX MNXR105118.
- Cytidine + ITP(3-) -> CMP + H+ + IDP(3-) in the cytosol. ITPcytidine 5-phosphotransferase (EC 2.7.4.14), encoded by (WP_000125016.1 or A153_RS14470) or (A153_RS04905 or WP_000808388.1). MetaNetX MNXR73711.
- ATP + IDP(3-) <-> ADP + ITP(3-) in the cytosol. Nucleoside-Diphosphate Kinase (ATP:IDP) (EC 2.7.4.6), encoded by A153_RS06180 or WP_001613600.1. Rhea 30350; KEGG R00722; MetaNetX MNXR101941.

Genes: A153_RS19880, A153_RS00455, WP_001614142.1, 1181742.3.1200_17.peg, WP_001220233.1, A153_RS16520, A153_RS21950, A153_RS03545, WP_000281680.1, WP_001269520.1, A153_RS18285, A153_RS03615, WP_000917117.1, 1181742.3.3593.peg, 1181742.3.436.peg, WP_001060231.1, A153_RS08610, A153_RS18540, A153_RS19875, A153_RS03625, A153_RS05010, A153_RS02985, WP_000207683.1, A153_RS08260, WP_001295424.1, WP_000808388.1, A153_RS04905, WP_000125016.1, A153_RS14470, WP_001613156.1, A153_RS10550, WP_001234767.1, A153_RS08265, A153_RS00745, WP_001295237.1, A153_RS20470, WP_001257000.1, A153_RS13600, WP_000068079.1, A153_RS12995, WP_001173673.1, A153_RS18865, WP_001613559.1, WP_000224879.1, 1181742.3.830.peg, 1181742.3.3361_17.peg, A153_RS07810, A153_RS18635, A153_RS16505, WP_001612063.1, A153_RS22090, A153_RS17455, A153_RS04545, A153_RS04540, A153_RS04535, 1181742.3.3360_19.peg, A153_RS06180, WP_001613600.1, 1181742.3.3372_16.peg, A153_RS16490, WP_001612375.1, A153_RS00735, A153_RS05000, A153_RS06705, A153_RS25120, A153_RS07480, A153_RS05520, A153_RS05515, A153_RS05525, A153_RS07485, A153_RS19770, 1181742.3.3594_9.peg, 1181742.3.3595_10.peg, 1181742.3.3665_20.peg, A153_RS08455